Nucleotide salvage pathway in Dermacoccus nishinomiyaensis
Subsystem of Dermacoccus_nishinomiyaensis (opencobra/cobratoolbox), a genome-scale metabolic model of Dermacoccus nishinomiyaensis. It holds 4 reactions and 4 genes.

1. adenine phosphoribosyltransferase, EC 2.4.2.7, 2.4.2.8
   Adenine + 5-Phospho-alpha-D-ribose 1-diphosphate => AMP + Diphosphate  (cytosol)
   Genes: g.244937.CDS.1880

2. guanine phosphoribosyltransferase, EC 2.4.2.22, 2.4.2.7, 2.4.2.8
   5-Phospho-alpha-D-ribose 1-diphosphate + Guanine => Diphosphate + GMP  (cytosol)
   Genes: g.244937.CDS.2705

3. hypoxanthine phosphoribosyltransferase (Hypoxanthine), EC 2.4.2.8
   5-Phospho-alpha-D-ribose 1-diphosphate + Hypoxanthine => Diphosphate + IMP  (cytosol)
   Genes: g.244937.CDS.2705

4. uracil phosphoribosyltransferase, EC 2.4.2.9
   5-Phospho-alpha-D-ribose 1-diphosphate + uracil => Diphosphate + UMP  (cytosol)
   Genes: (g.244937.CDS.1926 or g.244937.CDS.163) and g.244937.CDS.1926

Genes: g.244937.CDS.1880, g.244937.CDS.2705, g.244937.CDS.1926, g.244937.CDS.163